SRR9206341.asm1 (Gibbons-Lab/2021_microbiome_course_data): Lipid Metabolism
Organism: an organism or community that the file does not name
6 reactions and 4 genes.
The model file names no subsystems; reactions are grouped by the subsystem or pathway that their identifiers have in BiGG, VMH, KEGG or MetaCyc, so a group may be only a fragment of its pathway.

reaction | equation | compartment | EC | gene rule | PMID
Glycerophosphodiester phosphodiesterase (Glycerophosphocholine) | Sn-Glycero-3-phosphocholine + H2O => Choline + Glycerol 3-phosphate + H+ | extracellular space | - | k141_33_16 or k141_39_168 | -
Glycerophosphodiester phosphodiesterase (Glycerophosphoethanolamine) | Glycerophosphoglycerol + H2O => Glycerol 3-phosphate + Glycerol + H+ | extracellular space | - | k141_33_16 or k141_39_168 | -
Glycerophosphodiester phosphodiesterase (Glycerophosphoserine) | Glycerophosphoserine + H2O => Glycerol 3-phosphate + H+ + L-Serine | extracellular space | - | k141_33_16 or k141_39_168 | -
Glycerophosphodiester phosphodiesterase (Glycerophosphoglycerol) | Glycerophosphoglycerol [extracellular space] + H2O [cytosol] => Glycerol 3-phosphate [cytosol] + Glycerol [cytosol] + H+ [cytosol] | several | - | k141_33_16 or k141_39_168 | -
Glycerol kinase (reversible) | ATP + Glycerol => ADP + Glycerol 3-phosphate + H+ | cytosol | - | k141_33_76 | -
NAD diphosphatase, peroxisomal | H2O + NAD+ <=> AMP + NMN + 2 H+ | cytosol | - | k141_67_55 | -

Genes: k141_33_76, k141_33_16, k141_39_168, k141_67_55